Pseudomonas_aeruginosa_RSW8_SEED_model (liaochen1988/Source_code_for_Pseudomonas_Metabolomics_Paper): Geraniol degradation
Organism: Pseudomonas aeruginosa
4 reactions and 6 genes.
The model file names no subsystems; reactions are grouped by the subsystem or pathway that their identifiers have in BiGG, VMH, KEGG or MetaCyc, so a group may be only a fragment of its pathway.

- H2O + NAD + Geranial ⇌ NADH + 2 H+ + Geranic acid in the cytosol_0. rxn07875 (EC 1.2.1.-, 1.2.1.86), encoded by fig|287.6647.peg.1983.
- H2O + NAD + (R)-(+)-Citronellal ⇌ NADH + 2 H+ + Citronellate in the cytosol_0. rxn07876 (EC 1.2.1.-), encoded by fig|287.6647.peg.1983.
- H2O + NAD + (S)-(-)-Citronellal ⇌ NADH + 2 H+ + Citronellate in the cytosol_0. rxn07885 (EC 1.2.1.-), encoded by fig|287.6647.peg.1983.
- NAD + 3-Hydroxy-5-methylhex-4-enoyl-CoA ⇌ NADH + H+ + 5-Methyl-3-oxo-4-hexenoyl-CoA in the cytosol_0. 3-hydroxy-5-methylhex-4-enoyl-CoA:NAD+ oxidoreductase (EC 1.1.1.35), encoded by fig|287.6647.peg.2136 or fig|287.6647.peg.6190 or fig|287.6647.peg.2977 or fig|287.6647.peg.4107 or fig|287.6647.peg.3994.

Genes: fig|287.6647.peg.1983, fig|287.6647.peg.2136, fig|287.6647.peg.6190, fig|287.6647.peg.2977, fig|287.6647.peg.4107, fig|287.6647.peg.3994